Cardiolipin Biosynthesis CL(14:0/20:4(5Z,8Z,11Z,14Z)/20:4(5Z,8Z,11Z,14Z)/22:0) (SMP0096960, PW097983)

Organism: Drosophila melanogaster
Category: Metabolic

Summary
Cardiolipin (CL) is an important component of the inner mitochondrial membrane where it constitutes about 20% of the total lipid composition. It is essential for the optimal function of numerous enzymes that are involved in mitochondrial energy metabolism (Wikipedia). Cardiolipin biosynthesis occurs mainly in the mitochondria, but there also exists an alternative synthesis route for CDP-diacylglycerol that takes place in the endoplasmic reticulum. This second route may supplement this pathway. All membrane-localized enzymes are coloured dark green in the image. First, dihydroxyacetone phosphate (or glycerone phosphate) from glycolysis is used by the cytosolic enzyme glycerol-3-phosphate dehydrogenase [NAD(+)] to synthesize sn-glycerol 3-phosphate. Second, the mitochondrial outer membrane enzyme glycerol-3-phosphate acyltransferase esterifies an acyl-group to the sn-1 position of sn-glycerol 3-phosphate to form 1-acyl-sn-glycerol 3-phosphate (lysophosphatidic acid or LPA). Third, the enzyme 1-acyl-sn-glycerol-3-phosphate acyltransferase converts LPA into phosphatidic acid (PA or 1,2-diacyl-sn-glycerol 3-phosphate) by esterifying an acyl-group to the sn-2 position of the glycerol backbone. PA is then transferred to the inner mitochondrial membrane to continue cardiolipin synthesis. Fourth, magnesium-dependent phosphatidate cytidylyltransferase catalyzes the conversion of PA into CDP-diacylglycerol. Fifth, CDP-diacylglycerol--glycerol-3-phosphate 3-phosphatidyltransferase synthesizes phosphatidylglycerophosphate (PGP). Sixth, phosphatidylglycerophosphatase and protein-tyrosine phosphatase dephosphorylates PGP to form phosphatidylglycerol (PG). Last, cardiolipin synthase catalyzes the synthesis of cardiolipin by transferring a phosphatidyl group from a second CDP-diacylglycerol to PG. It requires a divalent metal cation cofactor.

Proteins
Phosphatidate cytidylyltransferase (CdsA-RA, B6IDT4); BcDNA.GH07066 (mino, Q9Y137); 1-acyl-sn-glycerol-3-phosphate acyltransferase (Agpat1, Q9VYJ4); Glycerol-3-phosphate dehydrogenase [NAD(+)], cytoplasmic (Gpdh, Q9VML0); CDP-diacylglycerol--glycerol-3-phosphate 3-phosphatidyltransferase (PL D, Q9VE36); Phosphatidylglycerophosphatase and protein-tyrosine phosphatase 1 (PTPMT1, Q9VCI6); Probable cardiolipin synthase (CMP-forming) (CLS, Q9VBN4)

Metabolites
Arachidonyl-CoA; CDP-DG(14:0/20:4(5Z,8Z,11Z,14Z)); CDP-DG(20:4(5Z,8Z,11Z,14Z)/22:0); CL(14:0/20:4(5Z,8Z,11Z,14Z)/20:4(5Z,8Z,11Z,14Z)/22:0); Coenzyme A; Cytidine monophosphate; Cytidine triphosphate; Dihydroxyacetone phosphate; Glycerol 3-phosphate; Hydrogen Ion; LPA(14:0/0:0); NAD; NADH; PA(14:0/20:4(5Z,8Z,11Z,14Z)); PG(14:0/20:4(5Z,8Z,11Z,14Z)); PGP(14:0/20:4(5Z,8Z,11Z,14Z)); Phosphate; Pyrophosphate; Tetradecanoyl-CoA; Water

Reactions and transport
1. NADH + Dihydroxyacetone phosphate + Hydrogen Ion => NAD + Glycerol 3-phosphate; catalysed by Glycerol-3-phosphate dehydrogenase [NAD(+)], cytoplasmic (Gpdh)
2. Tetradecanoyl-CoA + Glycerol 3-phosphate => Coenzyme A + LPA(14:0/0:0); catalysed by BcDNA.GH07066 (mino)
3. Arachidonyl-CoA + LPA(14:0/0:0) => Coenzyme A + PA(14:0/20:4(5Z,8Z,11Z,14Z)); catalysed by 1-acyl-sn-glycerol-3-phosphate acyltransferase (Agpat1)
4. Transport: PA(14:0/20:4(5Z,8Z,11Z,14Z)) [Mitochondrial Outer Membrane] => PA(14:0/20:4(5Z,8Z,11Z,14Z)) [Mitochondrial Inner Membrane]
5. PA(14:0/20:4(5Z,8Z,11Z,14Z)) + Cytidine triphosphate => Pyrophosphate + CDP-DG(14:0/20:4(5Z,8Z,11Z,14Z)); catalysed by Phosphatidate cytidylyltransferase (CdsA-RA); EC 2.7.7.41
6. Glycerol 3-phosphate + CDP-DG(14:0/20:4(5Z,8Z,11Z,14Z)) => Cytidine monophosphate + PGP(14:0/20:4(5Z,8Z,11Z,14Z)); catalysed by CDP-diacylglycerol--glycerol-3-phosphate 3-phosphatidyltransferase (PL D); EC 2.7.8.5
7. Water + PGP(14:0/20:4(5Z,8Z,11Z,14Z)) => PG(14:0/20:4(5Z,8Z,11Z,14Z)) + Phosphate; catalysed by Phosphatidylglycerophosphatase and protein-tyrosine phosphatase 1 (PTPMT1)
8. CDP-DG(20:4(5Z,8Z,11Z,14Z)/22:0) + PG(14:0/20:4(5Z,8Z,11Z,14Z)) => Cytidine monophosphate + CL(14:0/20:4(5Z,8Z,11Z,14Z)/20:4(5Z,8Z,11Z,14Z)/22:0); catalysed by Probable cardiolipin synthase (CMP-forming) (CLS)

Linked pathways
Glycolysis via Dihydroxyacetone phosphate

References
PMID 21676256, PMID 22409430